Organism: Homo sapiens

Pathways:
Cardiolipin Biosynthesis CL(i-12:0/i-22:0/i-19:0/a-15:0) (SMP54529); Cardiolipin Biosynthesis CL(i-12:0/i-22:0/i-19:0/a-17:0) (SMP54530); Cardiolipin Biosynthesis CL(i-12:0/i-22:0/i-19:0/a-21:0) (SMP54531); Cardiolipin Biosynthesis CL(i-12:0/i-22:0/i-19:0/a-25:0) (SMP54532); Cardiolipin Biosynthesis CL(i-12:0/i-22:0/i-19:0/i-12:0) (SMP54533); Cardiolipin Biosynthesis CL(i-12:0/i-22:0/i-19:0/i-13:0) (SMP54534); Cardiolipin Biosynthesis CL(i-12:0/i-22:0/i-19:0/i-14:0) (SMP54535); Cardiolipin Biosynthesis CL(i-12:0/i-22:0/i-19:0/i-15:0) (SMP54536); Cardiolipin Biosynthesis CL(i-12:0/i-22:0/i-19:0/i-16:0) (SMP54537); Cardiolipin Biosynthesis CL(i-12:0/i-22:0/i-19:0/i-17:0) (SMP54538); Cardiolipin Biosynthesis CL(i-12:0/i-22:0/i-19:0/i-18:0) (SMP54539); Cardiolipin Biosynthesis CL(i-12:0/i-22:0/i-19:0/i-19:0) (SMP54540); Cardiolipin Biosynthesis CL(i-12:0/i-22:0/i-19:0/i-20:0) (SMP54541); Cardiolipin Biosynthesis CL(i-12:0/i-22:0/i-19:0/i-21:0) (SMP54542); Cardiolipin Biosynthesis CL(i-12:0/i-22:0/i-19:0/i-22:0) (SMP54543); Cardiolipin Biosynthesis CL(i-12:0/i-22:0/i-19:0/i-24:0) (SMP54544); Cardiolipin Biosynthesis CL(i-12:0/i-22:0/i-20:0/18:2(9Z,11Z)) (SMP54545); Cardiolipin Biosynthesis CL(i-12:0/i-22:0/i-20:0/a-13:0) (SMP54546); Cardiolipin Biosynthesis CL(i-12:0/i-22:0/i-20:0/a-15:0) (SMP54547); Cardiolipin Biosynthesis CL(i-12:0/i-22:0/i-20:0/a-17:0) (SMP54548); Cardiolipin Biosynthesis CL(i-12:0/i-22:0/i-20:0/a-21:0) (SMP54549); Cardiolipin Biosynthesis CL(i-12:0/i-22:0/i-20:0/a-25:0) (SMP54550); Cardiolipin Biosynthesis CL(i-12:0/i-22:0/i-20:0/i-12:0) (SMP54551); Cardiolipin Biosynthesis CL(i-12:0/i-22:0/i-20:0/i-13:0) (SMP54552); Cardiolipin Biosynthesis CL(i-12:0/i-22:0/i-20:0/i-15:0) (SMP54553); Cardiolipin Biosynthesis CL(i-12:0/i-22:0/i-20:0/i-16:0) (SMP54554); Cardiolipin Biosynthesis CL(i-12:0/i-22:0/i-20:0/i-17:0) (SMP54555); Cardiolipin Biosynthesis CL(i-12:0/i-22:0/i-20:0/i-18:0) (SMP54556); Cardiolipin Biosynthesis CL(i-12:0/i-22:0/i-20:0/i-19:0) (SMP54557); Cardiolipin Biosynthesis CL(i-12:0/i-22:0/i-20:0/i-20:0) (SMP54558); Cardiolipin Biosynthesis CL(i-12:0/i-22:0/i-20:0/i-21:0) (SMP54559); Cardiolipin Biosynthesis CL(i-12:0/i-22:0/i-20:0/i-22:0) (SMP54560); Cardiolipin Biosynthesis CL(i-12:0/i-22:0/i-20:0/i-24:0) (SMP54561); Cardiolipin Biosynthesis CL(i-12:0/i-22:0/i-21:0/18:2(9Z,11Z)) (SMP54562); Cardiolipin Biosynthesis CL(i-12:0/i-22:0/i-21:0/a-13:0) (SMP54563); Cardiolipin Biosynthesis CL(i-12:0/i-22:0/i-21:0/a-15:0) (SMP54564); Cardiolipin Biosynthesis CL(i-12:0/i-22:0/i-21:0/a-17:0) (SMP54565); Cardiolipin Biosynthesis CL(i-12:0/i-22:0/i-21:0/a-21:0) (SMP54566); Cardiolipin Biosynthesis CL(i-12:0/i-22:0/i-21:0/a-25:0) (SMP54567); Cardiolipin Biosynthesis CL(i-12:0/i-22:0/i-21:0/i-12:0) (SMP54568); Cardiolipin Biosynthesis CL(i-12:0/i-22:0/i-21:0/i-13:0) (SMP54569); Cardiolipin Biosynthesis CL(i-12:0/i-22:0/i-21:0/i-14:0) (SMP54570); Cardiolipin Biosynthesis CL(i-12:0/i-22:0/i-21:0/i-15:0) (SMP54571); Cardiolipin Biosynthesis CL(i-12:0/i-22:0/i-21:0/i-16:0) (SMP54572); Cardiolipin Biosynthesis CL(i-12:0/i-22:0/i-21:0/i-17:0) (SMP54573); Cardiolipin Biosynthesis CL(i-12:0/i-22:0/i-21:0/i-18:0) (SMP54574); Cardiolipin Biosynthesis CL(i-12:0/i-22:0/i-21:0/i-19:0) (SMP54575); Cardiolipin Biosynthesis CL(i-12:0/i-22:0/i-21:0/i-20:0) (SMP54576); Cardiolipin Biosynthesis CL(i-12:0/i-22:0/i-21:0/i-21:0) (SMP54577); Cardiolipin Biosynthesis CL(i-12:0/i-22:0/i-21:0/i-22:0) (SMP54578); Cardiolipin Biosynthesis CL(i-12:0/i-22:0/i-21:0/i-24:0) (SMP54579); Cardiolipin Biosynthesis CL(i-12:0/i-22:0/i-22:0/18:2(9Z,11Z)) (SMP54580); Cardiolipin Biosynthesis CL(i-12:0/i-22:0/i-22:0/a-13:0) (SMP54581); Cardiolipin Biosynthesis CL(i-12:0/i-22:0/i-22:0/a-15:0) (SMP54582); Cardiolipin Biosynthesis CL(i-12:0/i-22:0/i-22:0/a-17:0) (SMP54583); Cardiolipin Biosynthesis CL(i-12:0/i-22:0/i-22:0/a-21:0) (SMP54584); Cardiolipin Biosynthesis CL(i-12:0/i-22:0/i-22:0/a-25:0) (SMP54585); Cardiolipin Biosynthesis CL(i-12:0/i-22:0/i-22:0/i-12:0) (SMP54586); Cardiolipin Biosynthesis CL(i-12:0/i-22:0/i-22:0/i-13:0) (SMP54587); Cardiolipin Biosynthesis CL(i-12:0/i-22:0/i-22:0/i-14:0) (SMP54588); Cardiolipin Biosynthesis CL(i-12:0/i-22:0/i-22:0/i-15:0) (SMP54589); Cardiolipin Biosynthesis CL(i-12:0/i-22:0/i-22:0/i-16:0) (SMP54590); Cardiolipin Biosynthesis CL(i-12:0/i-22:0/i-22:0/i-17:0) (SMP54591); Cardiolipin Biosynthesis CL(i-12:0/i-22:0/i-22:0/i-18:0) (SMP54592); Cardiolipin Biosynthesis CL(i-12:0/i-22:0/i-22:0/i-19:0) (SMP54593); Cardiolipin Biosynthesis CL(i-12:0/i-22:0/i-22:0/i-20:0) (SMP54594); Cardiolipin Biosynthesis CL(i-12:0/i-22:0/i-22:0/i-21:0) (SMP54595); Cardiolipin Biosynthesis CL(i-12:0/i-22:0/i-22:0/i-22:0) (SMP54596); Cardiolipin Biosynthesis CL(i-12:0/i-22:0/i-22:0/i-24:0) (SMP54597); Cardiolipin Biosynthesis CL(i-12:0/i-22:0/i-24:0/18:2(9Z,11Z)) (SMP54598); Cardiolipin Biosynthesis CL(i-12:0/i-22:0/i-24:0/a-13:0) (SMP54599); Cardiolipin Biosynthesis CL(i-12:0/i-22:0/i-24:0/a-15:0) (SMP54600); Cardiolipin Biosynthesis CL(i-12:0/i-22:0/i-24:0/a-17:0) (SMP54601); Cardiolipin Biosynthesis CL(i-12:0/i-22:0/i-24:0/a-21:0) (SMP54602); Cardiolipin Biosynthesis CL(i-12:0/i-22:0/i-24:0/a-25:0) (SMP54603); Cardiolipin Biosynthesis CL(i-12:0/i-22:0/i-24:0/i-12:0) (SMP54604); Cardiolipin Biosynthesis CL(i-12:0/i-22:0/i-24:0/i-13:0) (SMP54605); Cardiolipin Biosynthesis CL(i-12:0/i-22:0/i-24:0/i-14:0) (SMP54606); Cardiolipin Biosynthesis CL(i-12:0/i-22:0/i-24:0/i-15:0) (SMP54607); Cardiolipin Biosynthesis CL(i-12:0/i-22:0/i-24:0/i-16:0) (SMP54608); Cardiolipin Biosynthesis CL(i-12:0/i-22:0/i-24:0/i-17:0) (SMP54609); Cardiolipin Biosynthesis CL(i-12:0/i-22:0/i-24:0/i-18:0) (SMP54610); Cardiolipin Biosynthesis CL(i-12:0/i-22:0/i-24:0/i-19:0) (SMP54611); Cardiolipin Biosynthesis CL(i-12:0/i-22:0/i-24:0/i-20:0) (SMP54612); Cardiolipin Biosynthesis CL(i-12:0/i-22:0/i-24:0/i-21:0) (SMP54613); Cardiolipin Biosynthesis CL(i-12:0/i-22:0/i-24:0/i-22:0) (SMP54614); Cardiolipin Biosynthesis CL(i-12:0/i-22:0/i-24:0/i-24:0) (SMP54615); Cardiolipin Biosynthesis CL(i-12:0/i-24:0/18:2(9Z,11Z)/18:2(9Z,11Z)) (SMP54616); Cardiolipin Biosynthesis CL(i-12:0/i-24:0/18:2(9Z,11Z)/a-13:0) (SMP54617); Cardiolipin Biosynthesis CL(i-12:0/i-24:0/18:2(9Z,11Z)/a-15:0) (SMP54618); Cardiolipin Biosynthesis CL(i-12:0/i-24:0/18:2(9Z,11Z)/a-17:0) (SMP54619); Cardiolipin Biosynthesis CL(i-12:0/i-24:0/18:2(9Z,11Z)/a-21:0) (SMP54620); Cardiolipin Biosynthesis CL(i-12:0/i-24:0/18:2(9Z,11Z)/a-25:0) (SMP54621); Cardiolipin Biosynthesis CL(i-12:0/i-24:0/18:2(9Z,11Z)/i-12:0) (SMP54622); Cardiolipin Biosynthesis CL(i-12:0/i-24:0/18:2(9Z,11Z)/i-13:0) (SMP54623); Cardiolipin Biosynthesis CL(i-12:0/i-24:0/18:2(9Z,11Z)/i-14:0) (SMP54624); Cardiolipin Biosynthesis CL(i-12:0/i-24:0/18:2(9Z,11Z)/i-15:0) (SMP54625); Cardiolipin Biosynthesis CL(i-12:0/i-24:0/18:2(9Z,11Z)/i-16:0) (SMP54626); Cardiolipin Biosynthesis CL(i-12:0/i-24:0/18:2(9Z,11Z)/i-17:0) (SMP54627); Cardiolipin Biosynthesis CL(i-12:0/i-24:0/18:2(9Z,11Z)/i-18:0) (SMP54628); Cardiolipin Biosynthesis CL(i-12:0/i-24:0/18:2(9Z,11Z)/i-19:0) (SMP54629); Cardiolipin Biosynthesis CL(i-12:0/i-24:0/18:2(9Z,11Z)/i-20:0) (SMP54630); Cardiolipin Biosynthesis CL(i-12:0/i-24:0/18:2(9Z,11Z)/i-21:0) (SMP54631); Cardiolipin Biosynthesis CL(i-12:0/i-24:0/18:2(9Z,11Z)/i-22:0) (SMP54632); Cardiolipin Biosynthesis CL(i-12:0/i-24:0/18:2(9Z,11Z)/i-24:0) (SMP54633); Cardiolipin Biosynthesis CL(i-12:0/i-24:0/a-13:0/18:2(9Z,11Z)) (SMP54634); Cardiolipin Biosynthesis CL(i-12:0/i-24:0/a-13:0/a-13:0) (SMP54635); Cardiolipin Biosynthesis CL(i-12:0/i-24:0/a-13:0/a-15:0) (SMP54636); Cardiolipin Biosynthesis CL(i-12:0/i-24:0/a-13:0/a-17:0) (SMP54637); Cardiolipin Biosynthesis CL(i-12:0/i-24:0/a-13:0/a-21:0) (SMP54638); Cardiolipin Biosynthesis CL(i-12:0/i-24:0/a-13:0/a-25:0) (SMP54639); Cardiolipin Biosynthesis CL(i-12:0/i-24:0/a-13:0/i-12:0) (SMP54640); Cardiolipin Biosynthesis CL(i-12:0/i-24:0/a-13:0/i-13:0) (SMP54641); Cardiolipin Biosynthesis CL(i-12:0/i-24:0/a-13:0/i-14:0) (SMP54642); Cardiolipin Biosynthesis CL(i-12:0/i-24:0/a-13:0/i-15:0) (SMP54643); Cardiolipin Biosynthesis CL(i-12:0/i-24:0/a-13:0/i-16:0) (SMP54644); Cardiolipin Biosynthesis CL(i-12:0/i-24:0/a-13:0/i-17:0) (SMP54645); Cardiolipin Biosynthesis CL(i-12:0/i-24:0/a-13:0/i-18:0) (SMP54646); Cardiolipin Biosynthesis CL(i-12:0/i-24:0/a-13:0/i-19:0) (SMP54647); Cardiolipin Biosynthesis CL(i-12:0/i-24:0/a-13:0/i-20:0) (SMP54648); Cardiolipin Biosynthesis CL(i-12:0/i-24:0/a-13:0/i-21:0) (SMP54649); Cardiolipin Biosynthesis CL(i-12:0/i-24:0/a-13:0/i-22:0) (SMP54650); Cardiolipin Biosynthesis CL(i-12:0/i-24:0/a-13:0/i-24:0) (SMP54651); Cardiolipin Biosynthesis CL(i-12:0/i-24:0/a-15:0/18:2(9Z,11Z)) (SMP54652); Cardiolipin Biosynthesis CL(i-12:0/i-24:0/a-15:0/a-13:0) (SMP54653); Cardiolipin Biosynthesis CL(i-12:0/i-24:0/a-15:0/a-15:0) (SMP54654); Cardiolipin Biosynthesis CL(i-12:0/i-24:0/a-15:0/a-17:0) (SMP54655); Cardiolipin Biosynthesis CL(i-12:0/i-24:0/a-15:0/a-21:0) (SMP54656); Cardiolipin Biosynthesis CL(i-12:0/i-24:0/a-15:0/a-25:0) (SMP54657); Cardiolipin Biosynthesis CL(i-12:0/i-24:0/a-15:0/i-12:0) (SMP54658); Cardiolipin Biosynthesis CL(i-12:0/i-24:0/a-15:0/i-13:0) (SMP54659); Cardiolipin Biosynthesis CL(i-12:0/i-24:0/a-15:0/i-14:0) (SMP54660); Cardiolipin Biosynthesis CL(i-12:0/i-24:0/a-15:0/i-15:0) (SMP54661); Cardiolipin Biosynthesis CL(i-12:0/i-24:0/a-15:0/i-16:0) (SMP54662); Cardiolipin Biosynthesis CL(i-12:0/i-24:0/a-15:0/i-17:0) (SMP54663); Cardiolipin Biosynthesis CL(i-12:0/i-24:0/a-15:0/i-18:0) (SMP54664); Cardiolipin Biosynthesis CL(i-12:0/i-24:0/a-15:0/i-19:0) (SMP54665); Cardiolipin Biosynthesis CL(i-12:0/i-24:0/a-15:0/i-20:0) (SMP54666); Cardiolipin Biosynthesis CL(i-12:0/i-24:0/a-15:0/i-21:0) (SMP54667); Cardiolipin Biosynthesis CL(i-12:0/i-24:0/a-15:0/i-24:0) (SMP54668); Cardiolipin Biosynthesis CL(i-12:0/i-24:0/a-17:0/18:2(9Z,11Z)) (SMP54669); Cardiolipin Biosynthesis CL(i-12:0/i-24:0/a-17:0/a-13:0) (SMP54670); Cardiolipin Biosynthesis CL(i-12:0/i-24:0/a-17:0/a-15:0) (SMP54671); Cardiolipin Biosynthesis CL(i-12:0/i-24:0/a-17:0/a-17:0) (SMP54672); Cardiolipin Biosynthesis CL(i-12:0/i-24:0/a-17:0/a-21:0) (SMP54673); Cardiolipin Biosynthesis CL(i-12:0/i-24:0/a-17:0/a-25:0) (SMP54674); Cardiolipin Biosynthesis CL(i-12:0/i-24:0/a-17:0/i-12:0) (SMP54675); Cardiolipin Biosynthesis CL(i-12:0/i-24:0/a-17:0/i-13:0) (SMP54676); Cardiolipin Biosynthesis CL(i-12:0/i-24:0/a-17:0/i-14:0) (SMP54677); Cardiolipin Biosynthesis CL(i-12:0/i-24:0/a-17:0/i-15:0) (SMP54678); Cardiolipin Biosynthesis CL(i-12:0/i-24:0/a-17:0/i-16:0) (SMP54679); Cardiolipin Biosynthesis CL(i-12:0/i-24:0/a-17:0/i-17:0) (SMP54680); Cardiolipin Biosynthesis CL(i-12:0/i-24:0/a-17:0/i-18:0) (SMP54681); Cardiolipin Biosynthesis CL(i-12:0/i-24:0/a-17:0/i-19:0) (SMP54682); Cardiolipin Biosynthesis CL(i-12:0/i-24:0/a-17:0/i-20:0) (SMP54683); Cardiolipin Biosynthesis CL(i-12:0/i-24:0/a-17:0/i-21:0) (SMP54684); Cardiolipin Biosynthesis CL(i-12:0/i-24:0/a-17:0/i-22:0) (SMP54685); Cardiolipin Biosynthesis CL(i-12:0/i-24:0/a-17:0/i-24:0) (SMP54686); Cardiolipin Biosynthesis CL(i-12:0/i-24:0/a-21:0/18:2(9Z,11Z)) (SMP54687); Cardiolipin Biosynthesis CL(i-12:0/i-24:0/a-21:0/a-13:0) (SMP54688); Cardiolipin Biosynthesis CL(i-12:0/i-24:0/a-21:0/a-15:0) (SMP54689); Cardiolipin Biosynthesis CL(i-12:0/i-24:0/a-21:0/a-17:0) (SMP54690); Cardiolipin Biosynthesis CL(i-12:0/i-24:0/a-21:0/a-21:0) (SMP54691); Cardiolipin Biosynthesis CL(i-12:0/i-24:0/a-21:0/a-25:0) (SMP54692); Cardiolipin Biosynthesis CL(i-12:0/i-24:0/a-21:0/i-12:0) (SMP54693); Cardiolipin Biosynthesis CL(i-12:0/i-24:0/a-21:0/i-13:0) (SMP54694); Cardiolipin Biosynthesis CL(i-12:0/i-24:0/a-21:0/i-14:0) (SMP54695); Cardiolipin Biosynthesis CL(i-12:0/i-24:0/a-21:0/i-15:0) (SMP54696); Cardiolipin Biosynthesis CL(i-12:0/i-24:0/a-21:0/i-16:0) (SMP54697); Cardiolipin Biosynthesis CL(i-12:0/i-24:0/a-21:0/i-17:0) (SMP54698); Cardiolipin Biosynthesis CL(i-12:0/i-24:0/a-21:0/i-18:0) (SMP54699); Cardiolipin Biosynthesis CL(i-12:0/i-24:0/a-21:0/i-19:0) (SMP54700); Cardiolipin Biosynthesis CL(i-12:0/i-24:0/a-21:0/i-20:0) (SMP54701); Cardiolipin Biosynthesis CL(i-12:0/i-24:0/a-21:0/i-21:0) (SMP54702); Cardiolipin Biosynthesis CL(i-12:0/i-24:0/a-21:0/i-22:0) (SMP54703); Cardiolipin Biosynthesis CL(i-12:0/i-24:0/a-21:0/i-24:0) (SMP54704); Cardiolipin Biosynthesis CL(i-12:0/i-24:0/a-25:0/18:2(9Z,11Z)) (SMP54705); Cardiolipin Biosynthesis CL(i-12:0/i-24:0/a-25:0/a-13:0) (SMP54706); Cardiolipin Biosynthesis CL(i-12:0/i-24:0/a-25:0/a-15:0) (SMP54707); Cardiolipin Biosynthesis CL(i-12:0/i-24:0/a-25:0/a-17:0) (SMP54708); Cardiolipin Biosynthesis CL(i-12:0/i-24:0/a-25:0/a-25:0) (SMP54709); Cardiolipin Biosynthesis CL(i-12:0/i-24:0/a-25:0/i-12:0) (SMP54710); Cardiolipin Biosynthesis CL(i-12:0/i-24:0/a-25:0/i-13:0) (SMP54711); Cardiolipin Biosynthesis CL(i-12:0/i-24:0/a-25:0/i-14:0) (SMP54712); Cardiolipin Biosynthesis CL(i-12:0/i-24:0/a-25:0/i-15:0) (SMP54713); Cardiolipin Biosynthesis CL(i-12:0/i-24:0/a-25:0/i-16:0) (SMP54714); Cardiolipin Biosynthesis CL(i-12:0/i-24:0/a-25:0/i-17:0) (SMP54715); Cardiolipin Biosynthesis CL(i-12:0/i-24:0/a-25:0/i-18:0) (SMP54716); Cardiolipin Biosynthesis CL(i-12:0/i-24:0/a-25:0/i-19:0) (SMP54717); Cardiolipin Biosynthesis CL(i-12:0/i-24:0/a-25:0/i-20:0) (SMP54718); Cardiolipin Biosynthesis CL(i-12:0/i-24:0/a-25:0/i-21:0) (SMP54719); Cardiolipin Biosynthesis CL(i-12:0/i-24:0/a-25:0/i-22:0) (SMP54720); Cardiolipin Biosynthesis CL(i-12:0/i-24:0/a-25:0/i-24:0) (SMP54721); Cardiolipin Biosynthesis CL(i-12:0/i-24:0/i-12:0/18:2(9Z,11Z)) (SMP54722); Cardiolipin Biosynthesis CL(i-12:0/i-24:0/i-12:0/a-13:0) (SMP54723); Cardiolipin Biosynthesis CL(i-12:0/i-24:0/i-12:0/a-15:0) (SMP54724); Cardiolipin Biosynthesis CL(i-12:0/i-24:0/i-12:0/a-17:0) (SMP54725); Cardiolipin Biosynthesis CL(i-12:0/i-24:0/i-12:0/a-21:0) (SMP54726); Cardiolipin Biosynthesis CL(i-12:0/i-24:0/i-12:0/a-25:0) (SMP54727); Cardiolipin Biosynthesis CL(i-12:0/i-24:0/i-12:0/i-12:0) (SMP54728); Cardiolipin Biosynthesis CL(i-12:0/i-24:0/i-12:0/i-13:0) (SMP54729); Cardiolipin Biosynthesis CL(i-12:0/i-24:0/i-12:0/i-14:0) (SMP54730); Cardiolipin Biosynthesis CL(i-12:0/i-24:0/i-12:0/i-15:0) (SMP54731); Cardiolipin Biosynthesis CL(i-12:0/i-24:0/i-12:0/i-16:0) (SMP54732); Cardiolipin Biosynthesis CL(i-12:0/i-24:0/i-12:0/i-17:0) (SMP54733); Cardiolipin Biosynthesis CL(i-12:0/i-24:0/i-12:0/i-18:0) (SMP54734); Cardiolipin Biosynthesis CL(i-12:0/i-24:0/i-12:0/i-19:0) (SMP54735); Cardiolipin Biosynthesis CL(i-12:0/i-24:0/i-12:0/i-20:0) (SMP54736); Cardiolipin Biosynthesis CL(i-12:0/i-24:0/i-12:0/i-21:0) (SMP54737); Cardiolipin Biosynthesis CL(i-12:0/i-24:0/i-12:0/i-22:0) (SMP54738); Cardiolipin Biosynthesis CL(i-12:0/i-24:0/i-12:0/i-24:0) (SMP54739); Cardiolipin Biosynthesis CL(i-12:0/i-24:0/i-13:0/18:2(9Z,11Z)) (SMP54740); Cardiolipin Biosynthesis CL(i-12:0/i-24:0/i-13:0/a-13:0) (SMP54741); Cardiolipin Biosynthesis CL(i-12:0/i-24:0/i-13:0/a-15:0) (SMP54742); Cardiolipin Biosynthesis CL(i-12:0/i-24:0/i-13:0/a-17:0) (SMP54743); Cardiolipin Biosynthesis CL(i-12:0/i-24:0/i-13:0/a-21:0) (SMP54744); Cardiolipin Biosynthesis CL(i-12:0/i-24:0/i-13:0/a-25:0) (SMP54745); Cardiolipin Biosynthesis CL(i-12:0/i-24:0/i-13:0/i-12:0) (SMP54746); Cardiolipin Biosynthesis CL(i-12:0/i-24:0/i-13:0/i-13:0) (SMP54747); Cardiolipin Biosynthesis CL(i-12:0/i-24:0/i-13:0/i-14:0) (SMP54748); Cardiolipin Biosynthesis CL(i-12:0/i-24:0/i-13:0/i-15:0) (SMP54749); Cardiolipin Biosynthesis CL(i-12:0/i-24:0/i-13:0/i-16:0) (SMP54750); Cardiolipin Biosynthesis CL(i-12:0/i-24:0/i-13:0/i-17:0) (SMP54751); Cardiolipin Biosynthesis CL(i-12:0/i-24:0/i-13:0/i-18:0) (SMP54752); Cardiolipin Biosynthesis CL(i-12:0/i-24:0/i-13:0/i-19:0) (SMP54753); Cardiolipin Biosynthesis CL(i-12:0/i-24:0/i-13:0/i-20:0) (SMP54754); Cardiolipin Biosynthesis CL(i-12:0/i-24:0/i-13:0/i-21:0) (SMP54755); Cardiolipin Biosynthesis CL(i-12:0/i-24:0/i-13:0/i-22:0) (SMP54756); Cardiolipin Biosynthesis CL(i-12:0/i-24:0/i-13:0/i-24:0) (SMP54757); Cardiolipin Biosynthesis CL(i-12:0/i-24:0/i-14:0/18:2(9Z,11Z)) (SMP54758); Cardiolipin Biosynthesis CL(i-12:0/i-24:0/i-14:0/a-13:0) (SMP54759); Cardiolipin Biosynthesis CL(i-12:0/i-24:0/i-14:0/a-15:0) (SMP54760); Cardiolipin Biosynthesis CL(i-12:0/i-24:0/i-14:0/a-17:0) (SMP54761); Cardiolipin Biosynthesis CL(i-12:0/i-24:0/i-14:0/a-21:0) (SMP54762); Cardiolipin Biosynthesis CL(i-12:0/i-24:0/i-14:0/a-25:0) (SMP54763); Cardiolipin Biosynthesis CL(i-12:0/i-24:0/i-14:0/i-12:0) (SMP54764); Cardiolipin Biosynthesis CL(i-12:0/i-24:0/i-14:0/i-13:0) (SMP54765); Cardiolipin Biosynthesis CL(i-12:0/i-24:0/i-14:0/i-14:0) (SMP54766); Cardiolipin Biosynthesis CL(i-12:0/i-24:0/i-14:0/i-15:0) (SMP54767); Cardiolipin Biosynthesis CL(i-12:0/i-24:0/i-14:0/i-16:0) (SMP54768); Cardiolipin Biosynthesis CL(i-12:0/i-24:0/i-14:0/i-17:0) (SMP54769); Cardiolipin Biosynthesis CL(i-12:0/i-24:0/i-14:0/i-18:0) (SMP54770); Cardiolipin Biosynthesis CL(i-12:0/i-24:0/i-14:0/i-19:0) (SMP54771); Cardiolipin Biosynthesis CL(i-12:0/i-24:0/i-14:0/i-20:0) (SMP54772); Cardiolipin Biosynthesis CL(i-12:0/i-24:0/i-14:0/i-21:0) (SMP54773); Cardiolipin Biosynthesis CL(i-12:0/i-24:0/i-14:0/i-22:0) (SMP54774); Cardiolipin Biosynthesis CL(i-12:0/i-24:0/i-14:0/i-24:0) (SMP54775); Cardiolipin Biosynthesis CL(i-12:0/i-24:0/i-15:0/18:2(9Z,11Z)) (SMP54776); Cardiolipin Biosynthesis CL(i-12:0/i-24:0/i-15:0/a-13:0) (SMP54777); Cardiolipin Biosynthesis CL(i-12:0/i-24:0/i-15:0/a-15:0) (SMP54778); Cardiolipin Biosynthesis CL(i-12:0/i-24:0/i-15:0/a-17:0) (SMP54779); Cardiolipin Biosynthesis CL(i-12:0/i-24:0/i-15:0/a-21:0) (SMP54780); Cardiolipin Biosynthesis CL(i-12:0/i-24:0/i-15:0/a-25:0) (SMP54781); Cardiolipin Biosynthesis CL(i-12:0/i-24:0/i-15:0/i-12:0) (SMP54782); Cardiolipin Biosynthesis CL(i-12:0/i-24:0/i-15:0/i-13:0) (SMP54783); Cardiolipin Biosynthesis CL(i-12:0/i-24:0/i-15:0/i-14:0) (SMP54784); Cardiolipin Biosynthesis CL(i-12:0/i-24:0/i-15:0/i-15:0) (SMP54785); Cardiolipin Biosynthesis CL(i-12:0/i-24:0/i-15:0/i-16:0) (SMP54786); Cardiolipin Biosynthesis CL(i-12:0/i-24:0/i-15:0/i-17:0) (SMP54787); Cardiolipin Biosynthesis CL(i-12:0/i-24:0/i-15:0/i-18:0) (SMP54788); Cardiolipin Biosynthesis CL(i-12:0/i-24:0/i-15:0/i-19:0) (SMP54789); Cardiolipin Biosynthesis CL(i-12:0/i-24:0/i-15:0/i-20:0) (SMP54790); Cardiolipin Biosynthesis CL(i-12:0/i-24:0/i-15:0/i-21:0) (SMP54791); Cardiolipin Biosynthesis CL(i-12:0/i-24:0/i-15:0/i-22:0) (SMP54792); Cardiolipin Biosynthesis CL(i-12:0/i-24:0/i-15:0/i-24:0) (SMP54793); Cardiolipin Biosynthesis CL(i-12:0/i-24:0/i-16:0/18:2(9Z,11Z)) (SMP54794); Cardiolipin Biosynthesis CL(i-12:0/i-24:0/i-16:0/a-13:0) (SMP54795); Cardiolipin Biosynthesis CL(i-12:0/i-24:0/i-16:0/a-15:0) (SMP54796); Cardiolipin Biosynthesis CL(i-12:0/i-24:0/i-16:0/a-17:0) (SMP54797); Cardiolipin Biosynthesis CL(i-12:0/i-24:0/i-16:0/a-21:0) (SMP54798); Cardiolipin Biosynthesis CL(i-12:0/i-24:0/i-16:0/a-25:0) (SMP54799); Cardiolipin Biosynthesis CL(i-12:0/i-24:0/i-16:0/i-12:0) (SMP54800); Cardiolipin Biosynthesis CL(i-12:0/i-24:0/i-16:0/i-13:0) (SMP54801); Cardiolipin Biosynthesis CL(i-12:0/i-24:0/i-16:0/i-14:0) (SMP54802); Cardiolipin Biosynthesis CL(i-12:0/i-24:0/i-16:0/i-15:0) (SMP54803); Cardiolipin Biosynthesis CL(i-12:0/i-24:0/i-16:0/i-16:0) (SMP54804); Cardiolipin Biosynthesis CL(i-12:0/i-24:0/i-16:0/i-17:0) (SMP54805); Cardiolipin Biosynthesis CL(i-12:0/i-24:0/i-16:0/i-18:0) (SMP54806); Cardiolipin Biosynthesis CL(i-12:0/i-24:0/i-16:0/i-19:0) (SMP54807); Cardiolipin Biosynthesis CL(i-12:0/i-24:0/i-16:0/i-20:0) (SMP54808); Cardiolipin Biosynthesis CL(i-12:0/i-24:0/i-16:0/i-21:0) (SMP54809); Cardiolipin Biosynthesis CL(i-12:0/i-24:0/i-16:0/i-22:0) (SMP54810); Cardiolipin Biosynthesis CL(i-12:0/i-24:0/i-16:0/i-24:0) (SMP54811); Cardiolipin Biosynthesis CL(i-12:0/i-24:0/i-17:0/18:2(9Z,11Z)) (SMP54812); Cardiolipin Biosynthesis CL(i-12:0/i-24:0/i-17:0/a-13:0) (SMP54813); Cardiolipin Biosynthesis CL(i-12:0/i-24:0/i-17:0/a-15:0) (SMP54814); Cardiolipin Biosynthesis CL(i-12:0/i-24:0/i-17:0/a-17:0) (SMP54815); Cardiolipin Biosynthesis CL(i-12:0/i-24:0/i-17:0/a-21:0) (SMP54816); Cardiolipin Biosynthesis CL(i-12:0/i-24:0/i-17:0/a-25:0) (SMP54817); Cardiolipin Biosynthesis CL(i-12:0/i-24:0/i-17:0/i-12:0) (SMP54818); Cardiolipin Biosynthesis CL(i-12:0/i-24:0/i-17:0/i-13:0) (SMP54819); Cardiolipin Biosynthesis CL(i-12:0/i-24:0/i-17:0/i-14:0) (SMP54820); Cardiolipin Biosynthesis CL(i-12:0/i-24:0/i-17:0/i-15:0) (SMP54821); Cardiolipin Biosynthesis CL(i-12:0/i-24:0/i-17:0/i-16:0) (SMP54822); Cardiolipin Biosynthesis CL(i-12:0/i-24:0/i-17:0/i-17:0) (SMP54823); Cardiolipin Biosynthesis CL(i-12:0/i-24:0/i-17:0/i-18:0) (SMP54824); Cardiolipin Biosynthesis CL(i-12:0/i-24:0/i-17:0/i-19:0) (SMP54825); Cardiolipin Biosynthesis CL(i-12:0/i-24:0/i-17:0/i-20:0) (SMP54826); Cardiolipin Biosynthesis CL(i-12:0/i-24:0/i-17:0/i-21:0) (SMP54827); Cardiolipin Biosynthesis CL(i-12:0/i-24:0/i-17:0/i-22:0) (SMP54828); Cardiolipin Biosynthesis CL(i-12:0/i-24:0/i-17:0/i-24:0) (SMP54829); Cardiolipin Biosynthesis CL(i-12:0/i-24:0/i-18:0/18:2(9Z,11Z)) (SMP54830); Cardiolipin Biosynthesis CL(i-12:0/i-24:0/i-18:0/a-13:0) (SMP54831); Cardiolipin Biosynthesis CL(i-12:0/i-24:0/i-18:0/a-15:0) (SMP54832); Cardiolipin Biosynthesis CL(i-12:0/i-24:0/i-18:0/a-17:0) (SMP54833); Cardiolipin Biosynthesis CL(i-12:0/i-24:0/i-18:0/a-21:0) (SMP54834); Cardiolipin Biosynthesis CL(i-12:0/i-24:0/i-18:0/a-25:0) (SMP54835); Cardiolipin Biosynthesis CL(i-12:0/i-24:0/i-18:0/i-12:0) (SMP54836); Cardiolipin Biosynthesis CL(i-12:0/i-24:0/i-18:0/i-13:0) (SMP54837); Cardiolipin Biosynthesis CL(i-12:0/i-24:0/i-18:0/i-14:0) (SMP54838); Cardiolipin Biosynthesis CL(i-12:0/i-24:0/i-18:0/i-15:0) (SMP54839); Cardiolipin Biosynthesis CL(i-12:0/i-24:0/i-18:0/i-16:0) (SMP54840); Cardiolipin Biosynthesis CL(i-12:0/i-24:0/i-18:0/i-17:0) (SMP54841); Cardiolipin Biosynthesis CL(i-12:0/i-24:0/i-18:0/i-18:0) (SMP54842); Cardiolipin Biosynthesis CL(i-12:0/i-24:0/i-18:0/i-19:0) (SMP54843); Cardiolipin Biosynthesis CL(i-12:0/i-24:0/i-18:0/i-20:0) (SMP54844); Cardiolipin Biosynthesis CL(i-12:0/i-24:0/i-18:0/i-21:0) (SMP54845); Cardiolipin Biosynthesis CL(i-12:0/i-24:0/i-18:0/i-22:0) (SMP54846); Cardiolipin Biosynthesis CL(i-12:0/i-24:0/i-18:0/i-24:0) (SMP54847); Cardiolipin Biosynthesis CL(i-12:0/i-24:0/i-19:0/18:2(9Z,11Z)) (SMP54848)

Protein: Glycerol-3-phosphate acyltransferase 1, mitochondrial (gene GPAM, UniProt Q9HCL2, HMDBP00838, locus 10q25.2); also called GPAT-1 (part 51 of 163)